Pathway: Metabolic pathways - Corynebacterium imitans (part 4 of 5)
KEGG pathway cii01100
Organism: Corynebacterium imitans (Prokaryotes > Bacteria > Actinomycetota > Corynebacterium)
Genes are placed on KEGG's reference pathway by orthology. The organism may not use every step.
Only part of this genome's gene assignments is listed here.

## Further reactions
* D-Erythrose 4-phosphate + Glycerone phosphate <=> Sedoheptulose 1,7-bisphosphate. Sedoheptulose 1,7-bisphosphate <=> Glycerone phosphate + D-Erythrose 4-phosphate (R01829, EC 4.1.2.13). Catalysed by fructose-bisphosphate aldolase, class II: CIMIT_10555.
* 5'-Methylthioadenosine <=> S-Methyl-5-thio-D-ribose 1-phosphate. 5'-Methylthioadenosine + Orthophosphate <=> Adenine + S-Methyl-5-thio-D-ribose 1-phosphate (R01402, EC 2.4.2.28). Catalysed by purine-nucleoside/S-methyl-5'-thioadenosine phosphorylase / adenosine deaminase: CIMIT_08145.
* Uroporphyrinogen III <=> Precorrin 2. 2 S-Adenosyl-L-methionine + Uroporphyrinogen III <=> 2 S-Adenosyl-L-homocysteine + Precorrin 2 (R03194, EC 2.1.1.107). Catalysed by uroporphyrinogen III methyltransferase / synthase: CIMIT_01350.
* Dolichyl phosphate D-mannose + [Protein]-L-serine <=> (Man)1 (Ser/Thr)1. Dolichyl phosphate D-mannose + [Protein]-L-serine <=> Dolichyl phosphate + G13027 (R07620, EC 2.4.1.109). Catalysed by dolichyl-phosphate-mannose-protein mannosyltransferase: CIMIT_03625.
* 5-Oxopentanoate <=> Glutarate. 5-Oxopentanoate + NAD+ + H2O <=> Glutarate + NADH + H+ (R02401, EC 1.2.1.20). Catalysed by succinate-semialdehyde dehydrogenase / glutarate-semialdehyde dehydrogenase: CIMIT_03170, CIMIT_03850, gabD2 (CIMIT_07525), CIMIT_08630.
* Glutaryl-CoA <=> Crotonoyl-CoA. Glutaryl-CoA + Electron-transferring flavoprotein <=> Crotonoyl-CoA + Reduced electron-transferring flavoprotein + CO2 (R02488, EC 1.3.8.6). Catalysed by glutaryl-CoA dehydrogenase: CIMIT_09860.
* D-Glycerate <=> 2-Phospho-D-glycerate. D-Glycerate + ATP <=> 2-Phospho-D-glycerate + ADP (R08572, EC 2.7.1.165). Catalysed by glycerate 2-kinase: CIMIT_07865.
* 2-Phosphoglycolate <=> Glycolate. 2-Phosphoglycolate + H2O <=> Glycolate + Orthophosphate (R01334, EC 3.1.3.18). Catalysed by phosphoglycolate phosphatase: CIMIT_08560.
* 2-Methoxy-6-all-trans-polyprenyl-1,4-benzoquinol <=> 5-Methoxy-2-methyl-3-(all-trans-polyprenyl)benzene-1,4-diol. S-Adenosyl-L-methionine + 2-Methoxy-6-all-trans-polyprenyl-1,4-benzoquinol <=> S-Adenosyl-L-homocysteine + 5-Methoxy-2-methyl-3-(all-trans-polyprenyl)benzene-1,4-diol (R09737, EC 2.1.1.201). Catalysed by demethylmenaquinone methyltransferase / 2-methoxy-6-polyprenyl-1,4-benzoquinol methylase: CIMIT_01605.
* UDP-glucose <=> UDP-glucuronate. UDP-glucose + H2O + 2 NAD+ <=> UDP-glucuronate + 2 NADH + 2 H+ (R00286, EC 1.1.1.22). Catalysed by UDPglucose 6-dehydrogenase: CIMIT_10815.
* Dimethylbenzimidazole <=> N1-(5-Phospho-alpha-D-ribosyl)-5,6-dimethylbenzimidazole. Nicotinate D-ribonucleotide + Dimethylbenzimidazole <=> Nicotinate + N1-(5-Phospho-alpha-D-ribosyl)-5,6-dimethylbenzimidazole + H+ (R04148, EC 2.4.2.21). Catalysed by nicotinate-nucleotide--dimethylbenzimidazole phosphoribosyltransferase: CIMIT_08350.
* N1-(5-Phospho-alpha-D-ribosyl)-5,6-dimethylbenzimidazole <=> alpha-Ribazole. N1-(5-Phospho-alpha-D-ribosyl)-5,6-dimethylbenzimidazole + H2O <=> alpha-Ribazole + Orthophosphate (R04594, EC 3.1.3.73). Catalysed by ribonuclease H / adenosylcobalamin/alpha-ribazole phosphatase: CIMIT_08545.
* L-Leucine <=> 4-Methyl-2-oxopentanoate. L-Leucine + 2-Oxoglutarate <=> 4-Methyl-2-oxopentanoate + L-Glutamate (R01090, EC 2.6.1.42). Catalysed by branched-chain amino acid aminotransferase: CIMIT_08355.
* Pyruvate <=> L-Alanine. L-Alanine + 2-Oxoglutarate <=> Pyruvate + L-Glutamate (R00258, EC 2.6.1.2). Catalysed by alanine-synthesizing transaminase: CIMIT_10805.
* Indoleglycerol phosphate <=> Indole. Indoleglycerol phosphate <=> Indole + D-Glyceraldehyde 3-phosphate (R02340, EC 4.2.1.20). Catalysed by tryptophan synthase alpha chain: CIMIT_12040; tryptophan synthase beta chain: CIMIT_06355, CIMIT_12035.
* 5,10-Methylenetetrahydrofolate <=> 5-Methyltetrahydrofolate. 5-Methyltetrahydrofolate + NAD+ <=> 5,10-Methylenetetrahydrofolate + NADH + H+ (R07168, EC 1.5.1.54). Catalysed by methylenetetrahydrofolate reductase (NADH): CIMIT_00130.
* 2-Oxo-3-hydroxy-4-phosphobutanoate <=> O-Phospho-4-hydroxy-L-threonine. O-Phospho-4-hydroxy-L-threonine + 2-Oxoglutarate <=> 2-Oxo-3-hydroxy-4-phosphobutanoate + L-Glutamate (R05085, EC 2.6.1.52). Catalysed by phosphoserine aminotransferase: CIMIT_03305.
* Thiamin monophosphate <=> Thiamine. Thiamin monophosphate + H2O <=> Thiamine + Orthophosphate (R02135, EC 3.1.3.100). Catalysed by ribosome biogenesis GTPase / thiamine phosphate phosphatase: CIMIT_02880.
* L-Threonine <=> 2-Oxobutanoate. L-Threonine <=> 2-Oxobutanoate + Ammonia (R00996, EC 4.3.1.19). Catalysed by threonine dehydratase: CIMIT_08040.
* Pimelate <=> Pimeloyl-CoA. ATP + Pimelate + CoA <=> AMP + Diphosphate + Pimeloyl-CoA (R03209, EC 6.2.1.14). Catalysed by 6-carboxyhexanoate--CoA ligase: CIMIT_09415.
* Ammonia <=> L-Glutamine. ATP + L-Glutamate + Ammonia <=> ADP + Orthophosphate + L-Glutamine (R00253, EC 6.3.1.2). Catalysed by glutamine synthetase: CIMIT_08415, CIMIT_08520.
* (2R)-3-Sulfolactate <=> 3-Sulfopyruvate. (2R)-3-Sulfolactate + NAD+ <=> 3-Sulfopyruvate + NADH + H+ (R07136, EC 1.1.1.37). Catalysed by malate dehydrogenase: CIMIT_09325.
* O-Phospho-L-homoserine <=> L-Threonine. O-Phospho-L-homoserine + H2O <=> L-Threonine + Orthophosphate (R01466, EC 4.2.3.1). Catalysed by threonine synthase: CIMIT_08495.
* Nitrate <=> Nitrite. Nitrite + Acceptor + H2O <=> Nitrate + Reduced acceptor (R00798, EC 1.7.99.-). Catalysed by nitrate reductase gamma subunit: CIMIT_04945.
* Ascorbate <=> L-Ascorbate 6-phosphate. Protein N(pi)-phospho-L-histidine + Ascorbate <=> Protein histidine + L-Ascorbate 6-phosphate (R07671, EC 2.7.1.194). Catalysed by ascorbate PTS system EIIA or EIIAB component: CIMIT_07160; ascorbate PTS system EIIC component: CIMIT_07165.
* L-Serine <=> Pyruvate. L-Serine <=> Pyruvate + Ammonia (R00220, EC 4.3.1.17, 4.3.1.19). Catalysed by L-serine dehydratase: CIMIT_06930; threonine dehydratase: CIMIT_08040.
* 8-Amino-7-(carboxyamino)nonanoate <=> Dethiobiotin. 8-Amino-7-(carboxyamino)nonanoate + ATP <=> Dethiobiotin + ADP + Orthophosphate (R12934, EC 6.3.3.3). Catalysed by dethiobiotin synthetase: CIMIT_09425.
* L-Glutamate + L-Cysteine <=> gamma-L-Glutamyl-L-cysteine. ATP + L-Glutamate + L-Cysteine <=> ADP + Orthophosphate + gamma-L-Glutamyl-L-cysteine (R00894, EC 6.3.2.2). Catalysed by glutamate---cysteine ligase / carboxylate-amine ligase: CIMIT_10390.
* 1D-myo-Inositol 3-phosphate <=> myo-Inositol. 1D-myo-Inositol 3-phosphate + H2O <=> myo-Inositol + Orthophosphate (R01187, EC 3.1.3.25). Catalysed by myo-inositol-1(or 4)-monophosphatase: CIMIT_07175, CIMIT_07935.
* alpha-D-Galactose <=> alpha-D-Galactose 1-phosphate. ATP + alpha-D-Galactose <=> ADP + alpha-D-Galactose 1-phosphate (R01092, EC 2.7.1.6). Catalysed by galactokinase: CIMIT_08535.
* 1-Acyl-sn-glycerol 3-phosphate <=> Phosphatidate. Phosphatidate + CoA <=> 1-Acyl-sn-glycerol 3-phosphate + Acyl-CoA (R02241, EC 2.3.1.51). Catalysed by 1-acyl-sn-glycerol-3-phosphate acyltransferase: CIMIT_08270.
* 1,2-Diacyl-sn-glycerol <=> Triacylglycerol. Triacylglycerol + CoA <=> 1,2-Diacyl-sn-glycerol + Acyl-CoA (R02251, EC 2.3.1.20). Catalysed by diacylglycerol O-acyltransferase / trehalose O-mycolyltransferase / mycolyltransferase Ag85: CIMIT_10985.
* (S)-1-Pyrroline-5-carboxylate <=> L-Proline. L-Proline + NAD+ <=> (S)-1-Pyrroline-5-carboxylate + NADH + H+ (R01248, EC 1.5.1.2). Catalysed by pyrroline-5-carboxylate reductase: CIMIT_01315.
* Succinate semialdehyde <=> Succinate. Succinate semialdehyde + NAD+ + H2O <=> Succinate + NADH + H+ (R00713, EC 1.2.1.16). Catalysed by succinate-semialdehyde dehydrogenase / glutarate-semialdehyde dehydrogenase: CIMIT_03170, CIMIT_03850, gabD2, CIMIT_08630.
* Succinate semialdehyde <=> Succinate. Succinate semialdehyde + NADP+ + H2O <=> Succinate + NADPH + H+ (R00714, EC 1.2.1.16, 1.2.1.79). Catalysed by succinate-semialdehyde dehydrogenase / glutarate-semialdehyde dehydrogenase: CIMIT_03170, CIMIT_03850, gabD2, CIMIT_08630.
* Phosphatidate <=> CDP-diacylglycerol. CTP + Phosphatidate <=> Diphosphate + CDP-diacylglycerol (R01799, EC 2.7.7.41). Catalysed by phosphatidate cytidylyltransferase: CIMIT_07710.
* L-Arogenate <=> L-Phenylalanine. L-Arogenate <=> L-Phenylalanine + H2O + CO2 (R00691, EC 4.2.1.51). Catalysed by prephenate dehydratase: CIMIT_11185.
* UDP-glucose <=> UDP-6-sulfoquinovose. UDP-glucose + Sulfite <=> UDP-6-sulfoquinovose + H2O (R05775, EC 3.13.1.1). Catalysed by UDP-sulfoquinovose synthase: CIMIT_03735.
* Nitrite <=> Ammonia. Ammonia + 3 NAD+ + 2 H2O <=> Nitrite + 3 NADH + 3 H+ (R00787, EC 1.7.1.15). Catalysed by nitrite reductase (NADH) large subunit: CIMIT_01855.
* Nitrate <=> Nitrite. Nitrate + Hydroquinone <=> Nitrite + Quinone + H2O (R09497, EC 1.7.5.1). Catalysed by nitrate reductase gamma subunit: CIMIT_04945.
* Hexadecanoic acid <=> Palmitoyl-CoA. ATP + Hexadecanoic acid + CoA <=> AMP + Palmitoyl-CoA + Diphosphate (R01280, EC 6.2.1.3). Catalysed by long-chain-fatty-acid---CoA ligase: CIMIT_01265, CIMIT_09055.
* D-Ribose 5-phosphate <=> 5-Phospho-alpha-D-ribose 1-diphosphate. ATP + D-Ribose 5-phosphate <=> AMP + 5-Phospho-alpha-D-ribose 1-diphosphate (R01049, EC 2.7.6.1). Catalysed by ribose-phosphate pyrophosphokinase: CIMIT_03865.
* D-Ribose 5-phosphate + D-Glyceraldehyde 3-phosphate + L-Glutamine <=> Pyridoxal phosphate. D-Ribose 5-phosphate + D-Glyceraldehyde 3-phosphate + L-Glutamine <=> Pyridoxal phosphate + L-Glutamate + 3 H2O + Orthophosphate (R10089, EC 4.3.3.6). Catalysed by pyridoxal 5'-phosphate synthase pdxS subunit: CIMIT_06380.
* 2-Oxoadipate <=> Glutaryl-CoA. 2-Oxoadipate + CoA + NAD+ <=> Glutaryl-CoA + CO2 + NADH + H+ (R01933, EC 1.2.1.-). Catalysed by dihydrolipoyl dehydrogenase: CIMIT_01195.
* Malonyl-[acyl-carrier protein] + Hexadecanoyl-[acp] <=> 3-Oxostearoyl-[acp]. Hexadecanoyl-[acp] + Malonyl-[acyl-carrier protein] <=> 3-Oxostearoyl-[acp] + Acyl-carrier protein + CO2 (R07762, EC 2.3.1.-). Catalysed by fatty acid synthase, bacteria type: CIMIT_02655.
* 3-Oxostearoyl-[acp] <=> (3R)-3-Hydroxyoctadecanoyl-[acyl-carrier protein]. 3-Oxostearoyl-[acp] + NADPH + H+ <=> (3R)-3-Hydroxyoctadecanoyl-[acyl-carrier protein] + NADP+ (R07763, EC 2.3.1.-). Catalysed by fatty acid synthase, bacteria type: CIMIT_02655.
* (3R)-3-Hydroxyoctadecanoyl-[acyl-carrier protein] <=> (2E)-Octadecenoyl-[acp]. (3R)-3-Hydroxyoctadecanoyl-[acyl-carrier protein] <=> (2E)-Octadecenoyl-[acp] + H2O (R07764, EC 2.3.1.-). Catalysed by fatty acid synthase, bacteria type: CIMIT_02655.
* (2E)-Octadecenoyl-[acp] <=> Octadecanoyl-[acyl-carrier protein]. (2E)-Octadecenoyl-[acp] + NADH + H+ <=> Octadecanoyl-[acyl-carrier protein] + NAD+ (R07765, EC 2.3.1.-). Catalysed by fatty acid synthase, bacteria type: CIMIT_02655.
* CoA <=> Acyl-carrier protein. CoA + Apo-[acyl-carrier protein] <=> Adenosine 3',5'-bisphosphate + Acyl-carrier protein (R01625, EC 2.7.8.7). Catalysed by holo-[acyl-carrier protein] synthase: CIMIT_02665; enterobactin synthetase component D / holo-[acyl-carrier protein] synthase: CIMIT_07555.
* Acyl-carrier protein <=> Pantetheine 4'-phosphate. Acyl-carrier protein + H2O <=> Pantetheine 4'-phosphate + Apo-[acyl-carrier protein] (R01623, EC 3.1.4.14). Catalysed by [acyl-carrier-protein] phosphodiesterase: CIMIT_07560.
* Hexadecanoyl-[acp] <=> Palmitoyl-CoA. Hexadecanoyl-[acp] + CoA <=> Palmitoyl-CoA + Acyl-carrier protein (R10700, EC 2.3.1.-). Catalysed by fatty acid synthase, bacteria type: CIMIT_02655.
* Acetoacetyl-CoA <=> Acetoacetate. Succinyl-CoA + Acetoacetate <=> Succinate + Acetoacetyl-CoA (R00410, EC 2.8.3.5). Catalysed by 3-oxoacid CoA-transferase subunit A: CIMIT_11070; 3-oxoacid CoA-transferase subunit B: CIMIT_11065.
* Propanoyl-CoA <=> Propanoyl phosphate. Propanoyl-CoA + Orthophosphate <=> Propanoyl phosphate + CoA (R00921, EC 2.3.1.8). Catalysed by phosphate acetyltransferase: CIMIT_10510.
* Fumarate <=> L-Aspartate. L-Aspartate <=> Fumarate + Ammonia (R00490, EC 4.3.1.1). Catalysed by aspartate ammonia-lyase: aspA (CIMIT_06425).
* L-Glutamate <=> L-Glutamine. L-Glutamine + H2O <=> L-Glutamate + Ammonia (R00256, EC 3.5.1.2, 6.3.5.5). Catalysed by glutaminase: CIMIT_00340; carbamoyl-phosphate synthase large subunit: carB; carbamoyl-phosphate synthase small subunit: CIMIT_06800; phosphoribosylformylglycinamidine synthase subunit PurQ / glutaminase: CIMIT_10020.
* L-Glutamate <=> D-Glutamate (R00260, EC 5.1.1.3). Catalysed by glutamate racemase: CIMIT_09605.
* L-Glutamate <=> (S)-1-Pyrroline-5-carboxylate. (S)-1-Pyrroline-5-carboxylate + NAD+ + 2 H2O <=> L-Glutamate + NADH + H+ (R00707, EC 1.2.1.88). Catalysed by RHH-type transcriptional regulator, proline utilization regulon repressor / proline dehydrogenase / delta 1-pyrroline-5-carboxylate dehydrogenase: CIMIT_07250.
* L-erythro-4-Hydroxyglutamate <=> L-1-Pyrroline-3-hydroxy-5-carboxylate. L-1-Pyrroline-3-hydroxy-5-carboxylate + NAD+ + 2 H2O <=> L-erythro-4-Hydroxyglutamate + NADH + H+ (R04444, EC 1.2.1.88). Catalysed by RHH-type transcriptional regulator, proline utilization regulon repressor / proline dehydrogenase / delta 1-pyrroline-5-carboxylate dehydrogenase: CIMIT_07250.
* L-erythro-4-Hydroxyglutamate <=> L-1-Pyrroline-3-hydroxy-5-carboxylate. L-1-Pyrroline-3-hydroxy-5-carboxylate + NADP+ + 2 H2O <=> L-erythro-4-Hydroxyglutamate + NADPH + H+ (R04445, EC 1.2.1.88). Catalysed by RHH-type transcriptional regulator, proline utilization regulon repressor / proline dehydrogenase / delta 1-pyrroline-5-carboxylate dehydrogenase: CIMIT_07250.
* L-erythro-4-Hydroxyglutamate <=> L-4-Hydroxyglutamate semialdehyde. L-erythro-4-Hydroxyglutamate + NADH + H+ <=> L-4-Hydroxyglutamate semialdehyde + NAD+ + H2O (R05051, EC 1.2.1.88). Catalysed by RHH-type transcriptional regulator, proline utilization regulon repressor / proline dehydrogenase / delta 1-pyrroline-5-carboxylate dehydrogenase: CIMIT_07250.
* Glycolaldehyde <=> Glycolate. Glycolaldehyde + NAD+ + H2O <=> Glycolate + NADH + H+ (R01333, EC 1.2.1.21). Catalysed by lactaldehyde dehydrogenase / glycolaldehyde dehydrogenase: CIMIT_11880.
* Pyridoxine <=> Pyridoxine phosphate. ATP + Pyridoxine <=> ADP + Pyridoxine phosphate (R01909, EC 2.7.1.35). Catalysed by pyridoxine kinase: CIMIT_09005, CIMIT_09010.
* Acetaldehyde <=> Acetate. Acetaldehyde + NADP+ + H2O <=> Acetate + NADPH + H+ (R00711, EC 1.2.1.-). Catalysed by aldehyde dehydrogenase: CIMIT_10685.
* Methylglyoxal <=> Pyruvate. Methylglyoxal + NAD+ + H2O <=> Pyruvate + NADH + H+ (R00203, EC 1.2.1.22). Catalysed by lactaldehyde dehydrogenase / glycolaldehyde dehydrogenase: CIMIT_11880.
* Acetyl phosphate <=> Acetate. Acetyl phosphate + H2O <=> Acetate + Orthophosphate (R00317, EC 3.6.1.7). Catalysed by acylphosphatase: CIMIT_07830.
* Pyruvate <=> Acetyl-CoA. Pyruvate + CoA + NAD+ <=> Acetyl-CoA + CO2 + NADH + H+ (R00209, EC 1.2.1.104). Catalysed by pyruvate dehydrogenase E1 component: CIMIT_08605; dihydrolipoyl dehydrogenase: CIMIT_01195; pyruvate dehydrogenase E2 component (dihydrolipoyllysine-residue acetyltransferase): CIMIT_08370.
* Pyruvate <=> Acetyl-CoA. Acetyl-CoA + Formate <=> CoA + Pyruvate (R00212, EC 2.3.1.54). Catalysed by formate C-acetyltransferase: CIMIT_06245.
* Pyruvate <=> (S)-Lactate. (S)-Lactate + NAD+ <=> Pyruvate + NADH + H+ (R00703, EC 1.1.1.27). Catalysed by L-lactate dehydrogenase: ldh (CIMIT_04685).
* Pyruvate <=> L-Cysteine. L-Cysteine + H2O <=> Hydrogen sulfide + Pyruvate + Ammonia (R00782, EC 4.4.1.13). Catalysed by cysteine-S-conjugate beta-lyase: CIMIT_09100.
* L-Cystine <=> Thiocysteine. L-Cystine + H2O <=> Pyruvate + Ammonia + Thiocysteine (R02408, EC 4.4.1.13). Catalysed by cysteine-S-conjugate beta-lyase: CIMIT_09100.
* D-Alanine <=> D-Alanyl-D-alanine. ATP + 2 D-Alanine <=> ADP + Orthophosphate + D-Alanyl-D-alanine (R01150, EC 6.3.2.4). Catalysed by D-alanine-D-alanine ligase: CIMIT_05450.
* Pyruvate <=> Mercaptopyruvate. Mercaptopyruvate + Thioredoxin <=> Hydrogen sulfide + Pyruvate + Thioredoxin disulfide (R03105, EC 2.8.1.2). Catalysed by thiosulfate/3-mercaptopyruvate sulfurtransferase: CIMIT_02575, CIMIT_10580.
* Pyruvate <=> Acetate. Pyruvate + Ubiquinone + H2O <=> Acetate + Ubiquinol + CO2 (R03145, EC 1.2.5.1). Catalysed by pyruvate dehydrogenase (quinone): CIMIT_10655.
* L-Cysteine + [Enzyme]-cysteine <=> [Enzyme]-S-sulfanylcysteine. [Enzyme]-cysteine + L-Cysteine <=> [Enzyme]-S-sulfanylcysteine + L-Alanine (R07460, EC 2.8.1.7). Catalysed by cysteine desulfurase: CIMIT_00280, CIMIT_05105.
* Phosphoenolpyruvate <=> Pyruvate. Nucleoside triphosphate + Pyruvate <=> NDP + Phosphoenolpyruvate (R02320, EC 2.7.1.40). Catalysed by pyruvate kinase: CIMIT_07905.
* Oxaloacetate <=> Pyruvate. Oxaloacetate + 2 Sodium cation <=> Pyruvate + CO2 + 2 Sodium cation (R12212, EC 7.2.4.2). Catalysed by oxaloacetate decarboxylase (Na+ extruding) subunit alpha: CIMIT_03130.
* 2-Oxoglutarate <=> Succinyl-CoA. 2-Oxoglutarate + CoA + NAD+ <=> Succinyl-CoA + CO2 + NADH + H+ (R08549, EC 1.2.1.105). Catalysed by dihydrolipoyl dehydrogenase: CIMIT_01195; multifunctional 2-oxoglutarate metabolism enzyme: kgd.
* D-Glutamate <=> D-Glutamine. D-Glutamine + H2O <=> D-Glutamate + Ammonia (R01579, EC 3.5.1.2). Catalysed by glutaminase: CIMIT_00340; phosphoribosylformylglycinamidine synthase subunit PurQ / glutaminase: CIMIT_10020.
* D-Phenylalanine <=> Phenylpyruvate. D-Phenylalanine + H2O + Quinone <=> Phenylpyruvate + Ammonia + Hydroquinone (R01374, EC 1.4.5.1). Catalysed by D-amino-acid dehydrogenase: CIMIT_07245.
* 3-Fumarylpyruvate <=> Fumarate + Pyruvate. 3-Fumarylpyruvate + H2O <=> Fumarate + Pyruvate (R01085, EC 3.7.1.5). Catalysed by acylpyruvate hydrolase: CIMIT_03835.
* 4-Hydroxyphenylacetate <=> 3,4-Dihydroxyphenylacetate. 4-Hydroxyphenylacetate + Oxygen + NADH + H+ <=> 3,4-Dihydroxyphenylacetate + NAD+ + H2O (R02698, EC 1.14.14.9). Catalysed by 4-hydroxyphenylacetate 3-monooxygenase: CIMIT_11890.
* D-Fructose 6-phosphate <=> D-Fructose 1,6-bisphosphate. Diphosphate + D-Fructose 6-phosphate <=> Orthophosphate + D-Fructose 1,6-bisphosphate (R00764, EC 2.7.1.90). Catalysed by ATP-dependent phosphofructokinase / diphosphate-dependent phosphofructokinase: CIMIT_05215.
* GTP <=> Guanosine 3'-diphosphate 5'-triphosphate. ATP + GTP <=> AMP + Guanosine 3'-diphosphate 5'-triphosphate (R00429, EC 2.7.6.5). Catalysed by GTP diphosphokinase / guanosine-3',5'-bis(diphosphate) 3'-diphosphatase: CIMIT_06965.
* Guanosine 3'-diphosphate 5'-triphosphate <=> Guanosine 3',5'-bis(diphosphate). Guanosine 3'-diphosphate 5'-triphosphate + H2O <=> Guanosine 3',5'-bis(diphosphate) + Orthophosphate (R03409, EC 3.6.1.11, 3.6.1.40). Catalysed by exopolyphosphatase / guanosine-5'-triphosphate,3'-diphosphate pyrophosphatase: CIMIT_01305, CIMIT_08835.
* Guanosine 3',5'-bis(diphosphate) <=> GDP. Guanosine 3',5'-bis(diphosphate) + H2O <=> GDP + Diphosphate (R00336, EC 3.1.7.2). Catalysed by GTP diphosphokinase / guanosine-3',5'-bis(diphosphate) 3'-diphosphatase: CIMIT_06965.
* GDP <=> GTP. GTP + Pyruvate <=> GDP + Phosphoenolpyruvate (R00430, EC 2.7.1.40). Catalysed by pyruvate kinase: CIMIT_07905.
* GTP <=> 3',5'-Cyclic GMP. GTP <=> 3',5'-Cyclic GMP + Diphosphate (R00434, EC 4.6.1.1). Catalysed by adenylate cyclase: CIMIT_01055.
* Guanosine <=> Guanine. Guanosine + H2O <=> Guanine + D-Ribose (R01677, EC 3.2.2.1). Catalysed by purine nucleosidase: CIMIT_04660.
* Guanine <=> GMP. GMP + Diphosphate <=> Guanine + 5-Phospho-alpha-D-ribose 1-diphosphate (R01229, EC 2.4.2.8). Catalysed by hypoxanthine phosphoribosyltransferase: CIMIT_10290.
* Xanthosine <=> Xanthine. Xanthosine + H2O <=> Xanthine + D-Ribose (R02143, EC 3.2.2.1). Catalysed by purine nucleosidase: CIMIT_04660.
* Xanthine <=> Xanthosine 5'-phosphate. Xanthosine 5'-phosphate + Diphosphate <=> Xanthine + 5-Phospho-alpha-D-ribose 1-diphosphate (R02142, EC 2.4.2.8). Catalysed by hypoxanthine phosphoribosyltransferase: CIMIT_10290.
* Xanthosine 5'-phosphate <=> Xanthosine. Xanthosine 5'-phosphate + H2O <=> Xanthosine + Orthophosphate (R02719, EC 3.1.3.5). Catalysed by 5'-nucleotidase: CIMIT_06960; 5'-nucleotidase: CIMIT_08625.
* dGTP <=> dGMP. dGTP + H2O <=> dGMP + Diphosphate (R01855, EC 3.6.1.-). Catalysed by XTP/dITP diphosphohydrolase: CIMIT_09590.
* dGTP <=> Deoxyguanosine. dGTP + H2O <=> Deoxyguanosine + Triphosphate (R01856, EC 3.1.5.1). Catalysed by dGTPase: CIMIT_08930.
* Deoxyguanosine <=> dGMP. dGMP + H2O <=> Deoxyguanosine + Orthophosphate (R01968, EC 3.1.3.5). Catalysed by 5'-nucleotidase: CIMIT_06960; 5'-nucleotidase: CIMIT_08625.
* Dihydrofolate <=> Folate. Dihydrofolate + NAD+ <=> Folate + NADH + H+ (R02235, EC 1.5.1.3). Catalysed by dihydrofolate reductase: CIMIT_03375.
* Folate <=> Tetrahydrofolate. Tetrahydrofolate + 2 NAD+ <=> Folate + 2 NADH + 2 H+ (R00937, EC 1.5.1.3). Catalysed by dihydrofolate reductase: CIMIT_03375.
* Folinic acid <=> 5,10-Methenyltetrahydrofolate. ATP + Folinic acid + H+ <=> ADP + Orthophosphate + 5,10-Methenyltetrahydrofolate (R02301, EC 6.3.3.2). Catalysed by 5-formyltetrahydrofolate cyclo-ligase: CIMIT_03565.
* Tetrahydrofolate <=> 10-Formyltetrahydrofolate. L-Methionyl-tRNA + 10-Formyltetrahydrofolate <=> Tetrahydrofolate + N-Formylmethionyl-tRNA (R03940, EC 2.1.2.9). Catalysed by methionyl-tRNA formyltransferase: CIMIT_06745.
* Tetrahydrofolate <=> 5,10-Methenyltetrahydrofolate. 5'-Phosphoribosylglycinamide + 5,10-Methenyltetrahydrofolate + H2O <=> 5'-Phosphoribosyl-N-formylglycinamide + Tetrahydrofolate (R04326, EC 2.1.2.2). Catalysed by phosphoribosylglycinamide formyltransferase 1: CIMIT_03445.
* Folate <=> Tetrahydrofolate. Tetrahydrofolate + 2 NADP+ <=> Folate + 2 NADPH + 2 H+ (R00940, EC 1.5.1.3). Catalysed by dihydrofolate reductase: CIMIT_03375.
* Dihydrofolate <=> Folate. Dihydrofolate + NADP+ <=> Folate + NADPH + H+ (R02236, EC 1.5.1.3). Catalysed by dihydrofolate reductase: CIMIT_03375.
* L-Methionine <=> Methanethiol. O-Acetyl-L-homoserine + Methanethiol <=> L-Methionine + Acetate (R00651, EC 2.5.1.49). Catalysed by O-acetylhomoserine (thiol)-lyase: CIMIT_02400.
* Thiosulfate <=> Sulfite. Thiosulfate + Cyanide ion <=> Sulfite + Thiocyanate (R01931, EC 2.8.1.1). Catalysed by thiosulfate/3-mercaptopyruvate sulfurtransferase: CIMIT_02575, CIMIT_10580.
* Adenylyl sulfate <=> P1,P4-Bis(5'-adenosyl)tetraphosphate. Adenylyl sulfate + ATP <=> Sulfate + P1,P4-Bis(5'-adenosyl)tetraphosphate (R01618, EC 2.7.7.53). Catalysed by ATP adenylyltransferase: CIMIT_07040.
* AMP <=> Adenine. AMP + H2O <=> Adenine + D-Ribose 5-phosphate (R00182, EC 3.2.2.4). Catalysed by AMP nucleosidase: CIMIT_00385.
* Adenosine <=> Adenine. Adenosine + H2O <=> Adenine + D-Ribose (R01245, EC 3.2.2.1). Catalysed by purine nucleosidase: CIMIT_04660.
* Adenosine <=> Adenine. Adenosine + Orthophosphate <=> Adenine + alpha-D-Ribose 1-phosphate (R01561, EC 2.4.2.1). Catalysed by purine-nucleoside/S-methyl-5'-thioadenosine phosphorylase / adenosine deaminase: CIMIT_08145.
* AMP <=> Adenine. AMP + Diphosphate <=> Adenine + 5-Phospho-alpha-D-ribose 1-diphosphate (R00190, EC 2.4.2.7). Catalysed by adenine phosphoribosyltransferase: CIMIT_06970.
* P1,P4-Bis(5'-adenosyl)tetraphosphate <=> ADP. ADP + ATP <=> Orthophosphate + P1,P4-Bis(5'-adenosyl)tetraphosphate (R00126, EC 2.7.7.53). Catalysed by ATP adenylyltransferase: CIMIT_07040.
* ATP <=> 3',5'-Cyclic AMP. ATP <=> 3',5'-Cyclic AMP + Diphosphate (R00089, EC 4.6.1.1). Catalysed by adenylate cyclase: CIMIT_01055.
* dATP <=> dADP. dATP + Pyruvate <=> dADP + Phosphoenolpyruvate (R01138, EC 2.7.1.40). Catalysed by pyruvate kinase: CIMIT_07905.
* dADP <=> dAMP. ATP + dAMP <=> ADP + dADP (R01547, EC 2.7.4.3). Catalysed by adenylate kinase: CIMIT_02010.
* dAMP <=> Deoxyadenosine. dAMP + H2O <=> Deoxyadenosine + Orthophosphate (R02088, EC 3.1.3.5). Catalysed by 5'-nucleotidase: CIMIT_06960; 5'-nucleotidase: CIMIT_08625.
* Methanesulfonic acid <=> Sulfite. Methanesulfonic acid + Reduced FMN + Oxygen <=> FMN + Sulfite + H2O + Formaldehyde (R10206, EC 1.14.14.34, 1.14.14.5). Catalysed by FMN reductase: CIMIT_06925.
* 1-(5'-Phosphoribosyl)-5-amino-4-imidazolecarboxamide <=> 5-Amino-4-imidazolecarboxyamide. 1-(5'-Phosphoribosyl)-5-amino-4-imidazolecarboxamide + Diphosphate <=> 5-Amino-4-imidazolecarboxyamide + 5-Phospho-alpha-D-ribose 1-diphosphate (R04378, EC 2.4.2.7). Catalysed by adenine phosphoribosyltransferase: CIMIT_06970.
* Inosine <=> Hypoxanthine. Inosine + H2O <=> Hypoxanthine + D-Ribose (R01770, EC 3.2.2.1, 3.2.2.2). Catalysed by purine nucleosidase: CIMIT_04660; inosine/uridine nucleosidase: rihB (CIMIT_08650).
* IMP <=> Hypoxanthine. IMP + Diphosphate <=> Hypoxanthine + 5-Phospho-alpha-D-ribose 1-diphosphate (R01132, EC 2.4.2.8). Catalysed by hypoxanthine phosphoribosyltransferase: CIMIT_10290.
* Dimethylallyl diphosphate <=> tRNA containing 6-isopentenyladenosine. Dimethylallyl diphosphate + tRNA adenine <=> Diphosphate + tRNA containing 6-isopentenyladenosine (R01122, EC 2.5.1.75). Catalysed by tRNA dimethylallyltransferase: CIMIT_07340.
* 3-Methyl-2-oxobutanoic acid <=> L-Valine. L-Valine + Pyruvate <=> 3-Methyl-2-oxobutanoic acid + L-Alanine (R01215, EC 2.6.1.66). Catalysed by alanine-synthesizing transaminase: CIMIT_10805.
* 2-Oxobutanoate <=> Propanoyl-CoA. 2-Oxobutanoate + CoA <=> Propanoyl-CoA + Formate (R06987, EC 2.3.1.54). Catalysed by formate C-acetyltransferase: CIMIT_06245.
* D-Fructose <=> D-Fructose 6-phosphate. ATP + D-Fructose <=> ADP + D-Fructose 6-phosphate (R00760, EC 2.7.1.4). Catalysed by fructokinase: CIMIT_01870.
* D-Fructose 1-phosphate <=> Glycerone phosphate. D-Fructose 1-phosphate <=> Glycerone phosphate + D-Glyceraldehyde (R02568, EC 4.1.2.13). Catalysed by fructose-bisphosphate aldolase, class II: CIMIT_10555.
* D-Fructose 1-phosphate <=> D-Fructose 1,6-bisphosphate. ATP + D-Fructose 1-phosphate <=> ADP + D-Fructose 1,6-bisphosphate (R13203, EC 2.7.1.56). Catalysed by 1-phosphofructokinase: CIMIT_07300.
* D-Fructose <=> D-Fructose 1-phosphate. Protein N(pi)-phospho-L-histidine + D-Fructose <=> Protein histidine + D-Fructose 1-phosphate (R03232, EC 2.7.1.202). Catalysed by fructose PTS system EIIBC or EIIC component: CIMIT_07305.
* beta-D-Glucose <=> beta-D-Glucose 6-phosphate. ATP + beta-D-Glucose <=> ADP + beta-D-Glucose 6-phosphate (R01600, EC 2.7.1.2). Catalysed by glucokinase: CIMIT_08275.
* beta-D-Glucose <=> beta-D-Glucose 6-phosphate. Polyphosphate + beta-D-Glucose <=> Polyphosphate + beta-D-Glucose 6-phosphate (R02187, EC 2.7.1.63). Catalysed by polyphosphate glucokinase: CIMIT_07180.
* CTP <=> CMP. CTP + H2O <=> CMP + Diphosphate (R00515, EC 3.6.1.-). Catalysed by nucleoside triphosphate pyrophosphatase: CIMIT_02600.
* CMP <=> Cytidine. CMP + H2O <=> Cytidine + Orthophosphate (R00511, EC 3.1.3.5). Catalysed by 5'-nucleotidase: CIMIT_06960; 5'-nucleotidase: CIMIT_08625.
* Uridine <=> Uracil. Uridine + H2O <=> Uracil + D-Ribose (R01080, EC 3.2.2.3). Catalysed by inosine/uridine nucleosidase: rihB.
* CDP <=> CMP. ATP + CMP <=> ADP + CDP (R00512, EC 2.7.4.25). Catalysed by CMP/dCMP kinase: CIMIT_06085.
* dCTP <=> dUTP. dCTP + H2O <=> dUTP + Ammonia (R02325, EC 3.5.4.13). Catalysed by dCTP deaminase: CIMIT_10820.
* dUDP <=> dUMP. ATP + dUMP <=> ADP + dUDP (R02098, EC 2.7.4.9). Catalysed by dTMP kinase: CIMIT_02835.
* L-Serine <=> Dehydroalanine. L-Serine <=> Dehydroalanine + H2O (R00590, EC 4.3.1.17). Catalysed by L-serine dehydratase: CIMIT_06930.
* L-Serine <=> 5,10-Methylenetetrahydromethanopterin. L-Serine + 5,6,7,8-Tetrahydromethanopterin <=> 5,10-Methylenetetrahydromethanopterin + Glycine + H2O (R09099, EC 2.1.2.1). Catalysed by glycine hydroxymethyltransferase: CIMIT_03985.
* Uroporphyrinogen I <=> Coproporphyrinogen I. Uroporphyrinogen I <=> Coproporphyrinogen I + 4 CO2 (R04972, EC 4.1.1.37). Catalysed by uroporphyrinogen decarboxylase: CIMIT_01375.
* Heme <=> Heme O. Heme + H2O + trans,trans-Farnesyl diphosphate <=> Heme O + Diphosphate (R07411, EC 2.5.1.141). Catalysed by heme o synthase: CIMIT_06645.
* Heme <=> Biliverdin. Heme + 6 Reduced ferredoxin + 3 Oxygen + 6 H+ <=> Biliverdin + Fe2+ + CO + 6 Oxidized ferredoxin + 3 H2O (R11579, EC 1.14.15.20). Catalysed by heme oxygenase (biliverdin-producing, ferredoxin): CIMIT_00215.
* Hydroxyproline <=> L-1-Pyrroline-3-hydroxy-5-carboxylate. Hydroxyproline + NAD+ <=> L-1-Pyrroline-3-hydroxy-5-carboxylate + NADH + H+ (R03291, EC 1.5.1.2). Catalysed by pyrroline-5-carboxylate reductase: CIMIT_01315.
* Hydroxyproline <=> L-1-Pyrroline-3-hydroxy-5-carboxylate. Hydroxyproline + NADP+ <=> L-1-Pyrroline-3-hydroxy-5-carboxylate + NADPH + H+ (R03293, EC 1.5.1.2). Catalysed by pyrroline-5-carboxylate reductase: CIMIT_01315.
* alpha-D-Ribose 1-phosphate <=> D-Ribose 5-phosphate (R01057, EC 5.4.2.2). Catalysed by phosphoglucomutase: CIMIT_09770.
* UMP <=> UTP. UTP + H2O <=> UMP + Diphosphate (R00662, EC 3.6.1.-). Catalysed by nucleoside triphosphate pyrophosphatase: CIMIT_02600.
* UMP <=> Uridine. UMP + H2O <=> Uridine + Orthophosphate (R00963, EC 3.1.3.5). Catalysed by 5'-nucleotidase: CIMIT_06960; 5'-nucleotidase: CIMIT_08625.
* UMP <=> Uracil. UMP + Diphosphate <=> Uracil + 5-Phospho-alpha-D-ribose 1-diphosphate (R00966, EC 2.4.2.9). Catalysed by uracil phosphoribosyltransferase: CIMIT_02505; pyrimidine operon attenuation protein / uracil phosphoribosyltransferase: CIMIT_06815.
* Thiamin diphosphate <=> Thiamin monophosphate. Thiamin diphosphate + H2O <=> Thiamin monophosphate + Orthophosphate (R00615, EC 3.6.1.-). Catalysed by ribosome biogenesis GTPase / thiamine phosphate phosphatase: CIMIT_02880.
* Thiamin diphosphate <=> Thiamin triphosphate. Thiamin diphosphate + ADP <=> Thiamin triphosphate + AMP (R11319, EC 2.7.4.3). Catalysed by adenylate kinase: CIMIT_02010.
* Inositol 1-phosphate <=> myo-Inositol. Inositol 1-phosphate + H2O <=> myo-Inositol + Orthophosphate (R01185, EC 3.1.3.25). Catalysed by myo-inositol-1(or 4)-monophosphatase: CIMIT_07175, CIMIT_07935.
* 1-Phosphatidyl-D-myo-inositol <=> Phosphatidyl-myo-inositol monomannoside. GDP-D-mannose + 1-Phosphatidyl-D-myo-inositol <=> GDP + Phosphatidyl-myo-inositol monomannoside (R12038, EC 2.4.1.345). Catalysed by phosphatidyl-myo-inositol alpha-mannosyltransferase: CIMIT_07025.
* Phosphatidyl-myo-inositol monomannoside <=> Triacylated phosphatidyl-myo-inositol monomannoside. Acyl-CoA + Phosphatidyl-myo-inositol monomannoside <=> CoA + Triacylated phosphatidyl-myo-inositol monomannoside (R12039, EC 2.3.1.265). Catalysed by phosphatidylinositol dimannoside acyltransferase: CIMIT_07030.
* Triacylated phosphatidyl-myo-inositol monomannoside <=> Triacylated phosphatidyl-myo-inositol dimannoside. GDP-D-mannose + Triacylated phosphatidyl-myo-inositol monomannoside <=> GDP + Triacylated phosphatidyl-myo-inositol dimannoside (R12041, EC 2.4.1.346). Catalysed by phosphatidyl-myo-inositol dimannoside synthase: CIMIT_08280.
* Phosphatidyl-myo-inositol monomannoside <=> Phosphatidyl-myo-inositol dimannoside. GDP-D-mannose + Phosphatidyl-myo-inositol monomannoside <=> GDP + Phosphatidyl-myo-inositol dimannoside (R12040, EC 2.4.1.346). Catalysed by phosphatidyl-myo-inositol dimannoside synthase: CIMIT_08280.
* Phosphatidyl-myo-inositol dimannoside <=> Triacylated phosphatidyl-myo-inositol dimannoside. Acyl-CoA + Phosphatidyl-myo-inositol dimannoside <=> CoA + Triacylated phosphatidyl-myo-inositol dimannoside (R12042, EC 2.3.1.265). Catalysed by phosphatidylinositol dimannoside acyltransferase: CIMIT_07030.
